Valine, leucine and isoleucine degradation in an organism or community that the file does not name
Subsystem of SRR9275264.asm1 (Gibbons-Lab/2021_microbiome_course_data), a genome-scale metabolic model of an organism or community that the file does not name. It holds 3 reactions and 1 gene.
The model file names no subsystems; reactions are grouped by the subsystem or pathway that their identifiers have in BiGG, VMH, KEGG or MetaCyc, so a group may be only a fragment of its pathway.

- 4-Methyl-2-oxopentanoate + CoA + NAD+ <=> CO2 + Isovaleryl-CoA + NADH in the cytosol. 2-oxoisovalerate dehydrogenase (acylating; 4-methyl-2-oxopentaoate) (EC 1.2.1.25), encoded by k141_37_116.
- 3-Methyl-2-oxobutanoate + CoA + NAD+ => CO2 + Isobutyryl-CoA + NADH in the cytosol. 2-oxoisovalerate dehydrogenase (acylating; 3-methyl-2-oxobutanoate) (EC 1.2.1.25), encoded by k141_37_116.
- (S)-3-Methyl-2-oxopentanoate + CoA + NAD+ => 2-Methylbutanoyl-CoA + CO2 + NADH in the cytosol. 2-oxoisovalerate dehydrogenase (acylating; 3-methyl-2-oxopentanoate) (EC 1.2.1.25), encoded by k141_37_116.